Organism: Homo sapiens
Category: Metabolite Pathway / Metabolic

Description:
A triglyceride (TG, triacylglycerol, TAG, or triacylglyceride) is an ester derived from glycerol and three fatty acids. Triglycerides are the main constituents of body fat in humans and other animals, as well as vegetable fat. They are also present in the blood to enable the bidirectional transference of adipose fat and blood glucose from the liver, and are a major component of human skin oils. (Wikipedia) De novo biosynthesis of triglycerides is also known as the phosphatidic acid pathway, and it is mainly associated with the liver and adipose tissue. All membrane-localized enzymes are coloured dark green in the image. First, dihydroxyacetone phosphate (or glycerone phosphate) from glycolysis is used by the cytosolic enzyme glycerol-3-phosphate dehydrogenase [NAD(+)] to synthesize sn-glycerol 3-phosphate. Second, the mitochondrial outer membrane enzyme glycerol-3-phosphate acyltransferase esterifies an acyl-group to the sn-1 position of sn-glycerol 3-phosphate to form 1-acyl-sn-glycerol 3-phosphate (lysophosphatidic acid or LPA). The next three steps are localized to the endoplasmic reticulum membrane. The enzyme 1-acyl-sn-glycerol-3-phosphate acyltransferase converts LPA into phosphatidic acid (1,2-diacyl-sn-glycerol 3-phosphate) by esterifying an acyl-group to the sn-2 position of the glycerol backbone. Next, magnesium-dependent phosphatidate phosphatase catalyzes the conversion of phosphatidic acid into diacylglycerol. Last, the enzyme diacylglycerol O-acyltransferase synthesizes triacylglycerol from diacylglycerol and a fatty acyl-CoA.

Steps:
1. NADH + Dihydroxyacetone phosphate + Hydrogen Ion => NAD + Glycerol 3-phosphate; enzyme: Glycerol-3-phosphate dehydrogenase [NAD(+)], cytoplasmic (GPD1)
2. gamma-Linolenoyl-CoA + Glycerol 3-phosphate => Coenzyme A + LPA(18:3(6Z,9Z,12Z)/0:0); enzyme: Glycerol-3-phosphate acyltransferase 1, mitochondrial (GPAM)
3. Gondoyl-CoA + LPA(18:3(6Z,9Z,12Z)/0:0) => Coenzyme A + PA(18:3(6Z,9Z,12Z)/20:1(11Z)); enzyme: 1-acyl-sn-glycerol-3-phosphate acyltransferase alpha (AGPAT1)
4. Water + PA(18:3(6Z,9Z,12Z)/20:1(11Z)) => DG(18:3(6Z,9Z,12Z)/20:1(11Z)/0:0) + Phosphate; enzyme: Phosphatidate phosphatase LPIN1 (LPIN1)
5. DG(18:3(6Z,9Z,12Z)/20:1(11Z)/0:0) + Docosadienoyl-CoA => Coenzyme A + TG(18:3(6Z,9Z,12Z)/20:1(11Z)/22:2(13Z,16Z)); enzyme: Diacylglycerol O-acyltransferase 1 (DGAT1)

Linked pathways:
Glycolysis via Dihydroxyacetone phosphate

Proteins:
Glycerol-3-phosphate acyltransferase 1, mitochondrial (GPAM, Q9HCL2); Glycerol-3-phosphate dehydrogenase [NAD(+)], cytoplasmic (GPD1, P21695); 1-acyl-sn-glycerol-3-phosphate acyltransferase alpha (AGPAT1, Q99943); Diacylglycerol O-acyltransferase 1 (DGAT1, O75907); Phosphatidate phosphatase LPIN1 (LPIN1, Q14693)

Metabolites:
Coenzyme A; DG(18:3(6Z,9Z,12Z)/20:1(11Z)/0:0); Dihydroxyacetone phosphate; Docosadienoyl-CoA; Glycerol 3-phosphate; Gondoyl-CoA; Hydrogen Ion; LPA(18:3(6Z,9Z,12Z)/0:0); NAD; NADH; PA(18:3(6Z,9Z,12Z)/20:1(11Z)); Phosphate; TG(18:3(6Z,9Z,12Z)/20:1(11Z)/22:2(13Z,16Z)); Water; gamma-Linolenoyl-CoA

References:
PMID 18238778, PMID 21873652, PMID 16214399, PMID 8944226, PMID 24549054, PMID 7772607, PMID 14702039, PMID 17974005

Pathway: De Novo Triacylglycerol Biosynthesis TG(18:3(6Z,9Z,12Z)/20:1(11Z)/22:2(13Z,16Z)) (SMP0024547, PW025422)